Nucleotide metabolism - Serratia ficaria
KEGG pathway sfj01232
Organism: Serratia ficaria (Prokaryotes > Bacteria > Enterobacteria > Serratia)
Derived from the reference map by orthology, which does not show that the pathway is active here.
Class: Pathway map

[Deoxyribonucleotide biosynthesis, ADP/GDP/CDP/UDP => dATP/dGTP/dCTP/dUTP (module M00053, complete in this genome)]
1. ADP => dADP. dADP + Thioredoxin disulfide + H2O <=> Thioredoxin + ADP (R02017, EC 1.17.4.1). Catalysed by ribonucleoside-diphosphate reductase alpha chain: nrdA (SAMEA4384070_3387), nrdE (SAMEA4384070_3836); ribonucleoside-diphosphate reductase beta chain: nrdB (SAMEA4384070_3388), nrdF (SAMEA4384070_3837).
2. dADP <=> dATP. ATP + dADP <=> ADP + dATP (R01137, EC 2.7.4.6). Catalysed by nucleoside-diphosphate kinase: ndk (SAMEA4384070_3731).
3. New starting compound: GDP => dGDP. dGDP + Thioredoxin disulfide + H2O <=> GDP + Thioredoxin (R02019, EC 1.17.4.1). Catalysed by ribonucleoside-diphosphate reductase alpha chain: nrdA, nrdE; ribonucleoside-diphosphate reductase beta chain: nrdB, nrdF.
4. dGDP <=> dGTP. ATP + dGDP <=> ADP + dGTP (R01857, EC 2.7.4.6). Catalysed by nucleoside-diphosphate kinase: ndk.
5. New starting compound: CDP => dCDP. dCDP + Thioredoxin disulfide + H2O <=> Thioredoxin + CDP (R02024, EC 1.17.4.1). Catalysed by ribonucleoside-diphosphate reductase alpha chain: nrdA, nrdE; ribonucleoside-diphosphate reductase beta chain: nrdB, nrdF.
6. dCDP <=> dCTP. ATP + dCDP <=> ADP + dCTP (R02326, EC 2.7.4.6). Catalysed by nucleoside-diphosphate kinase: ndk.
7. New starting compound: UDP <=> dUDP. dUDP + Thioredoxin disulfide + H2O <=> Thioredoxin + UDP (R02018, EC 1.17.4.1). Catalysed by ribonucleoside-diphosphate reductase alpha chain: nrdA, nrdE; ribonucleoside-diphosphate reductase beta chain: nrdB, nrdF.
8. dUDP <=> dUTP. ATP + dUDP <=> ADP + dUTP (R02331, EC 2.7.4.6). Catalysed by nucleoside-diphosphate kinase: ndk.

[Pyrimidine deoxyribonucleotide biosynthesis, UDP => dTTP (module M00938, complete in this genome)]
1. UDP <=> dUDP. Reaction R02018 (nrdA, nrdE, nrdB, nrdF), as in step 7 of module M00053.
2. dUDP <=> dUTP. Reaction R02331 (ndk), as in step 8 of module M00053.
3. dUTP => dUMP. dUTP + H2O <=> dUMP + Diphosphate (R02100, EC 3.6.1.23). Catalysed by dUTP diphosphatase: dut (SAMEA4384070_4777).
4. dUMP => dTMP. dUMP + 5,10-Methylenetetrahydrofolate <=> Dihydrofolate + dTMP (R02101, EC 2.1.1.45). Catalysed by thymidylate synthase: thyA (SAMEA4384070_3942).
5. dTMP => dTDP. ATP + dTMP <=> ADP + dTDP (R02094, EC 2.7.4.9). Catalysed by dTMP kinase: tmk (SAMEA4384070_1945).
6. dTDP <=> dTTP. ATP + dTDP <=> ADP + dTTP (R02093, EC 2.7.4.6). Catalysed by nucleoside-diphosphate kinase: ndk.

[Guanine ribonucleotide biosynthesis, IMP => GDP,GTP (module M00050, complete in this genome)]
1. IMP => Xanthosine 5'-phosphate. IMP + NAD+ + H2O <=> Xanthosine 5'-phosphate + NADH + H+ (R01130, EC 1.1.1.205). Catalysed by IMP dehydrogenase: guaB (SAMEA4384070_3714).
2. Xanthosine 5'-phosphate => GMP. ATP + Xanthosine 5'-phosphate + Ammonia <=> AMP + Diphosphate + GMP (R01230, EC 6.3.5.2). Catalysed by GMP synthase (glutamine-hydrolysing): SAMEA4384070_2610, guaA_1 (SAMEA4384070_3713), guaA_2 (SAMEA4384070_4280). Alternatively: ATP + Xanthosine 5'-phosphate + L-Glutamine + H2O <=> AMP + Diphosphate + GMP + L-Glutamate (R01231, EC 6.3.5.2). Catalysed by GMP synthase (glutamine-hydrolysing): SAMEA4384070_2610, guaA_1, guaA_2.
3. GMP <=> GDP. ATP + GMP <=> ADP + GDP (R00332, EC 2.7.4.8). Catalysed by guanylate kinase: gmk (SAMEA4384070_4785).
4. GDP <=> GTP. ATP + GDP <=> ADP + GTP (R00330, EC 2.7.4.6). Catalysed by nucleoside-diphosphate kinase: ndk.

[Pyrimidine ribonucleotide biosynthesis, UMP => UDP/UTP,CDP/CTP (module M00052, complete in this genome)]
1. UMP <=> UDP. ATP + UMP <=> ADP + UDP (R00158, EC 2.7.4.22). Catalysed by uridylate kinase: pyrH (SAMEA4384070_3902).
2. UDP <=> UTP. ATP + UDP <=> ADP + UTP (R00156, EC 2.7.4.6). Catalysed by nucleoside-diphosphate kinase: ndk.
3. UTP => CTP. ATP + UTP + Ammonia <=> ADP + Orthophosphate + CTP (R00571, EC 6.3.4.2). Catalysed by CTP synthase: pyrG_1 (SAMEA4384070_0826). Alternatively: ATP + UTP + L-Glutamine + H2O <=> ADP + Orthophosphate + CTP + L-Glutamate (R00573, EC 6.3.4.2). Catalysed by CTP synthase: pyrG_1.
4. CTP <=> CDP. ATP + CDP <=> ADP + CTP (R00570, EC 2.7.4.6). Catalysed by nucleoside-diphosphate kinase: ndk.

[Adenine ribonucleotide degradation, AMP => Urate (module M00958, complete in this genome)]
1. AMP => IMP. Reaction R00181. No gene is listed for this step.
2. IMP => Inosine. IMP + H2O <=> Inosine + Orthophosphate (R01126, EC 3.1.3.5, 3.1.3.-). Catalysed by 5'-nucleotidase: nagD (SAMEA4384070_1279); 5'/3'-nucleotidase: surE (SAMEA4384070_0857); 5'-nucleotidase / UDP-sugar diphosphatase: ushA (SAMEA4384070_1174); GMP/IMP 5'-nucleotidase: SAMEA4384070_4573.
3. From the substrate of step 1: AMP => Adenosine. AMP + H2O <=> Adenosine + Orthophosphate (R00183, EC 3.1.3.5). Catalysed by 5'-nucleotidase: nagD; 5'/3'-nucleotidase: surE; 5'-nucleotidase / UDP-sugar diphosphatase: ushA.
4. Adenosine => Inosine. Adenosine + H2O <=> Inosine + Ammonia (R01560, EC 3.5.4.4). Catalysed by adenosine deaminase: SAMEA4384070_2320; purine-nucleoside/S-methyl-5'-thioadenosine phosphorylase / adenosine deaminase: yfiH_1 (SAMEA4384070_0909).
5. Inosine <=> Hypoxanthine. Inosine + Orthophosphate <=> Hypoxanthine + alpha-D-Ribose 1-phosphate (R01863, EC 2.4.2.1). Catalysed by purine-nucleoside phosphorylase: deoD (SAMEA4384070_0692); purine-nucleoside/S-methyl-5'-thioadenosine phosphorylase / adenosine deaminase: yfiH_1; purine/pyrimidine-nucleoside phosphorylase: SAMEA4384070_1061.
6. Hypoxanthine => Xanthine. Hypoxanthine + NAD+ + H2O <=> Xanthine + NADH + H+ (R01768, EC 1.17.1.4). Catalysed by xanthine dehydrogenase small subunit: hcrC_1 (SAMEA4384070_2372); xanthine dehydrogenase large subunit: hcrA (SAMEA4384070_2373).
7. Xanthine => Urate. Xanthine + NAD+ + H2O <=> Urate + NADH + H+ (R02103, EC 1.17.1.4). Catalysed by xanthine dehydrogenase small subunit: hcrC_1; xanthine dehydrogenase large subunit: hcrA.

[Adenine ribonucleotide biosynthesis, IMP => ADP,ATP (module M00049, complete in this genome)]
1. IMP => N6-(1,2-Dicarboxyethyl)-AMP. GTP + IMP + L-Aspartate <=> GDP + Orthophosphate + N6-(1,2-Dicarboxyethyl)-AMP (R01135, EC 6.3.4.4). Catalysed by adenylosuccinate synthase: purA (SAMEA4384070_0456).
2. N6-(1,2-Dicarboxyethyl)-AMP => AMP. N6-(1,2-Dicarboxyethyl)-AMP <=> Fumarate + AMP (R01083, EC 4.3.2.2). Catalysed by adenylosuccinate lyase: purB (SAMEA4384070_2096).
3. AMP <=> ADP. ATP + AMP <=> 2 ADP (R00127, EC 2.7.4.3). Catalysed by adenylate kinase: adk (SAMEA4384070_1166).
4. ADP <=> ATP. ATP + NDP <=> ADP + Nucleoside triphosphate (R00331, EC 2.7.4.6). Catalysed by nucleoside-diphosphate kinase: ndk.

[Guanine ribonucleotide degradation, GMP => Urate (module M00959, complete in this genome)]
1. GMP => Guanosine. GMP + H2O <=> Guanosine + Orthophosphate (R01227, EC 3.1.3.5, 3.1.3.-). Catalysed by 5'-nucleotidase: nagD; 5'/3'-nucleotidase: surE; 5'-nucleotidase / UDP-sugar diphosphatase: ushA; GMP/IMP 5'-nucleotidase: SAMEA4384070_4573.
2. Guanosine <=> Guanine. Guanosine + Orthophosphate <=> Guanine + alpha-D-Ribose 1-phosphate (R02147, EC 2.4.2.1). Catalysed by purine-nucleoside phosphorylase: deoD; purine-nucleoside/S-methyl-5'-thioadenosine phosphorylase / adenosine deaminase: yfiH_1; purine/pyrimidine-nucleoside phosphorylase: SAMEA4384070_1061.
3. Guanine => Xanthine. Guanine + H2O <=> Xanthine + Ammonia (R01676, EC 3.5.4.3). Catalysed by guanine deaminase: guaD (SAMEA4384070_2371).
4. Xanthine => Urate. Reaction R02103 (hcrC_1, hcrA), as in step 7 of module M00958.

[Further reactions]
  AMP => Adenine. AMP + H2O <=> Adenine + D-Ribose 5-phosphate (R00182, EC 3.2.2.4). Catalysed by AMP nucleosidase: amn (SAMEA4384070_3190); pyrimidine/purine-5'-nucleotide nucleosidase: ygdH (SAMEA4384070_3919).
  Adenine <=> AMP. AMP + Diphosphate <=> Adenine + 5-Phospho-alpha-D-ribose 1-diphosphate (R00190, EC 2.4.2.7). Catalysed by adenine phosphoribosyltransferase: apt (SAMEA4384070_1161).
  Adenine => Hypoxanthine. Adenine + H2O <=> Hypoxanthine + Ammonia (R01244, EC 3.5.4.2). Catalysed by adenine deaminase: ade2 (SAMEA4384070_1142).
  Hypoxanthine => IMP. IMP + Diphosphate <=> Hypoxanthine + 5-Phospho-alpha-D-ribose 1-diphosphate (R01132, EC 2.4.2.8). Catalysed by hypoxanthine phosphoribosyltransferase: hpt (SAMEA4384070_4118).
  GMP => IMP. IMP + Ammonia + NADP+ <=> GMP + NADPH + H+ (R01134, EC 1.7.1.7). Catalysed by GMP reductase: guaC (SAMEA4384070_0799).
  dGTP => Deoxyguanosine. dGTP + H2O <=> Deoxyguanosine + Triphosphate (R01856, EC 3.1.5.1). Catalysed by dGTPase: dgt (SAMEA4384070_0812).
  dGMP => Deoxyguanosine. dGMP + H2O <=> Deoxyguanosine + Orthophosphate (R01968, EC 3.1.3.5, 3.1.3.89). Catalysed by 5'-nucleotidase: nagD; 5'/3'-nucleotidase: surE; 5'-deoxynucleotidase: yfbR (SAMEA4384070_3427); 5'-nucleotidase / UDP-sugar diphosphatase: ushA.
  Deoxyguanosine <=> Guanine. Deoxyguanosine + Orthophosphate <=> Guanine + 2-Deoxy-D-ribose 1-phosphate (R01969, EC 2.4.2.1). Catalysed by purine-nucleoside phosphorylase: deoD.
  Guanine => GMP. GMP + Diphosphate <=> Guanine + 5-Phospho-alpha-D-ribose 1-diphosphate (R01229, EC 2.4.2.22, 2.4.2.8). Catalysed by hypoxanthine phosphoribosyltransferase: hpt; xanthine phosphoribosyltransferase: gpt (SAMEA4384070_0994).
  dGMP <=> dGDP. ATP + dGMP <=> ADP + dGDP (R02090, EC 2.7.4.8). Catalysed by guanylate kinase: gmk.
  CMP => Cytosine. CMP + H2O <=> Cytosine + D-Ribose 5-phosphate (R00510, EC 3.2.2.10). Catalysed by pyrimidine/purine-5'-nucleotide nucleosidase: ygdH.
  Cytosine => Uracil. Cytosine + H2O <=> Uracil + Ammonia (R00974, EC 3.5.4.1). Catalysed by cytosine/creatinine deaminase: codA (SAMEA4384070_4554).
  Uracil => UMP. UMP + Diphosphate <=> Uracil + 5-Phospho-alpha-D-ribose 1-diphosphate (R00966, EC 2.4.2.9). Catalysed by uracil phosphoribosyltransferase: upp (SAMEA4384070_3652).
  UMP => Uridine. UMP + H2O <=> Uridine + Orthophosphate (R00963, EC 3.1.3.5). Catalysed by 5'-nucleotidase: nagD; 5'/3'-nucleotidase: surE; 5'-nucleotidase / UDP-sugar diphosphatase: ushA.
  Uridine => UMP. ATP + Uridine <=> ADP + UMP (R00964, EC 2.7.1.48). Catalysed by uridine kinase: udk (SAMEA4384070_1613).
  UMP => Uracil. UMP + H2O <=> Uracil + D-Ribose 5-phosphate (R12955, EC 3.2.2.10). Catalysed by pyrimidine/purine-5'-nucleotide nucleosidase: ygdH.
  Uridine => UMP. GTP + Uridine <=> GDP + UMP (R00968, EC 2.7.1.48). Catalysed by uridine kinase: udk.
  Uridine => Uracil. Uridine + H2O <=> Uracil + D-Ribose (R01080, EC 3.2.2.3). Catalysed by pyrimidine-specific ribonucleoside hydrolase: rihA (SAMEA4384070_1259); inosine/uridine nucleosidase: rihB (SAMEA4384070_4366).
  Uridine <=> Uracil. Uridine + Orthophosphate <=> Uracil + alpha-D-Ribose 1-phosphate (R01876, EC 2.4.2.2, 2.4.2.3). Catalysed by uridine phosphorylase: udp (SAMEA4384070_0218); purine/pyrimidine-nucleoside phosphorylase: SAMEA4384070_1061.
  CMP => Cytidine. CMP + H2O <=> Cytidine + Orthophosphate (R00511, EC 3.1.3.5). Catalysed by 5'-nucleotidase: nagD; 5'/3'-nucleotidase: surE; 5'-nucleotidase / UDP-sugar diphosphatase: ushA.
  Cytidine => CMP. ATP + Cytidine <=> ADP + CMP (R00513, EC 2.7.1.48). Catalysed by uridine kinase: udk.
  CMP <=> CDP. ATP + CMP <=> ADP + CDP (R00512, EC 2.7.4.25). Catalysed by CMP/dCMP kinase: cmk (SAMEA4384070_1747).
  Cytidine => CMP. GTP + Cytidine <=> GDP + CMP (R00517, EC 2.7.1.48). Catalysed by uridine kinase: udk.
  Cytidine => Uridine. Cytidine + H2O <=> Uridine + Ammonia (R01878, EC 3.5.4.5). Catalysed by cytidine deaminase: cdd (SAMEA4384070_1605).
  Cytidine => Cytosine. Cytidine + H2O <=> Cytosine + D-Ribose (R02137, EC 3.2.2.8). Catalysed by pyrimidine-specific ribonucleoside hydrolase: rihA.
  Cytidine <=> Cytosine. Cytidine + Orthophosphate <=> Cytosine + alpha-D-Ribose 1-phosphate (R02296, EC 2.4.2.2). Catalysed by purine/pyrimidine-nucleoside phosphorylase: SAMEA4384070_1061.
  dCTP => dCMP. dCTP + H2O <=> dCMP + Diphosphate (R01668, EC 3.6.1.65). Catalysed by (d)CTP diphosphatase: nudG (SAMEA4384070_2761).
  dUMP => dUDP. ATP + dUMP <=> ADP + dUDP (R02098, EC 2.7.4.9). Catalysed by dTMP kinase: tmk.
  dUMP => Deoxyuridine. dUMP + H2O <=> Deoxyuridine + Orthophosphate (R02102, EC 3.1.3.5, 3.1.3.89). Catalysed by 5'-nucleotidase: nagD; 5'/3'-nucleotidase: surE; 5'-deoxynucleotidase: yfbR; 5'-nucleotidase / UDP-sugar diphosphatase: ushA.
  Deoxyuridine => dUMP. ATP + Deoxyuridine <=> ADP + dUMP (R02099, EC 2.7.1.21). Catalysed by thymidine kinase: tdk (SAMEA4384070_2745).
  dCMP => Deoxycytidine. dCMP + H2O <=> Deoxycytidine + Orthophosphate (R01664, EC 3.1.3.5, 3.1.3.89). Catalysed by 5'-nucleotidase: nagD; 5'/3'-nucleotidase: surE; 5'-deoxynucleotidase: yfbR; 5'-nucleotidase / UDP-sugar diphosphatase: ushA.
  dCMP <=> dCDP. ATP + dCMP <=> ADP + dCDP (R01665, EC 2.7.4.25). Catalysed by CMP/dCMP kinase: cmk.
  Deoxycytidine => Deoxyuridine. Deoxycytidine + H2O <=> Deoxyuridine + Ammonia (R02485, EC 3.5.4.5). Catalysed by cytidine deaminase: cdd.
  dCTP => dUTP. dCTP + H2O <=> dUTP + Ammonia (R02325, EC 3.5.4.13). Catalysed by dCTP deaminase: dcd (SAMEA4384070_1614).
  dTMP => Thymidine. dTMP + H2O <=> Thymidine + Orthophosphate (R01569, EC 3.1.3.5, 3.1.3.89). Catalysed by 5'-nucleotidase: nagD; 5'/3'-nucleotidase: surE; 5'-deoxynucleotidase: yfbR; 5'-nucleotidase / UDP-sugar diphosphatase: ushA.
  Thymidine => dTMP. ATP + Thymidine <=> ADP + dTMP (R01567, EC 2.7.1.21). Catalysed by thymidine kinase: tdk.
  dTMP => Thymine. dTMP + H2O <=> Thymine + 2-Deoxy-D-ribose 1-phosphate (R12956, EC 3.2.2.10). Catalysed by pyrimidine/purine-5'-nucleotide nucleosidase: ygdH.
  Thymidine <=> Thymine. Thymidine + Orthophosphate <=> Thymine + 2-Deoxy-D-ribose 1-phosphate (R01570, EC 2.4.2.2, 2.4.2.4). Catalysed by thymidine phosphorylase: deoA (SAMEA4384070_0690); purine/pyrimidine-nucleoside phosphorylase: SAMEA4384070_1061.
  dTTP => dTMP. dTTP + H2O <=> dTMP + Diphosphate (R11323, EC 3.6.1.9, 3.6.1.-). Catalysed by nucleoside triphosphate diphosphatase: mazG (SAMEA4384070_0825); nucleoside triphosphate pyrophosphatase: yhdE (SAMEA4384070_4371).
  Inosine <=> IMP. ATP + Inosine <=> ADP + IMP (R01131, EC 2.7.1.73). Catalysed by inosine kinase: gsk (SAMEA4384070_1171).
  Inosine => Hypoxanthine. Inosine + H2O <=> Hypoxanthine + D-Ribose (R01770, EC 3.2.2.2). Catalysed by inosine/uridine nucleosidase: rihB.
  Adenosine <=> Adenine. Adenosine + Orthophosphate <=> Adenine + alpha-D-Ribose 1-phosphate (R01561, EC 2.4.2.1). Catalysed by purine-nucleoside phosphorylase: deoD; purine-nucleoside/S-methyl-5'-thioadenosine phosphorylase / adenosine deaminase: yfiH_1; purine/pyrimidine-nucleoside phosphorylase: SAMEA4384070_1061.
  Xanthine => Xanthosine 5'-phosphate. Xanthosine 5'-phosphate + Diphosphate <=> Xanthine + 5-Phospho-alpha-D-ribose 1-diphosphate (R02142, EC 2.4.2.22, 2.4.2.8). Catalysed by hypoxanthine phosphoribosyltransferase: hpt; xanthine phosphoribosyltransferase: gpt.
  Xanthosine 5'-phosphate => Xanthosine. Xanthosine 5'-phosphate + H2O <=> Xanthosine + Orthophosphate (R02719, EC 3.1.3.5). Catalysed by 5'-nucleotidase: nagD; 5'/3'-nucleotidase: surE; 5'-nucleotidase / UDP-sugar diphosphatase: ushA.
  Xanthosine <=> Xanthine. Xanthosine + Orthophosphate <=> Xanthine + alpha-D-Ribose 1-phosphate (R02297, EC 2.4.2.1). Catalysed by purine-nucleoside phosphorylase: deoD; purine/pyrimidine-nucleoside phosphorylase: SAMEA4384070_1061.
  ATP => AMP. ATP + H2O <=> AMP + Diphosphate (R00087, EC 3.6.1.9). Catalysed by nucleoside triphosphate diphosphatase: mazG.
  ATP => dATP. ATP + Formate <=> dATP + CO2 + H2O (R11634, EC 1.1.98.6). Catalysed by ribonucleoside-triphosphate reductase (formate): nrdD (SAMEA4384070_0552).
  GTP => GMP. GTP + H2O <=> GMP + Diphosphate (R00426, EC 3.6.1.9). Catalysed by nucleoside triphosphate diphosphatase: mazG.
  GTP => dGTP. GTP + Formate <=> dGTP + CO2 + H2O (R11633, EC 1.1.98.6). Catalysed by ribonucleoside-triphosphate reductase (formate): nrdD.
  UTP => UMP. UTP + H2O <=> UMP + Diphosphate (R00662, EC 3.6.1.9, 3.6.1.-). Catalysed by nucleoside triphosphate diphosphatase: mazG; nucleoside triphosphate pyrophosphatase: yhdE; UTP pyrophosphatase: SAMEA4384070_4278.
  UTP => dUTP. UTP + Formate <=> dUTP + CO2 + H2O (R11635, EC 1.1.98.6). Catalysed by ribonucleoside-triphosphate reductase (formate): nrdD.
  CTP => CMP. CTP + H2O <=> CMP + Diphosphate (R00515, EC 3.6.1.65, 3.6.1.9, 3.6.1.-). Catalysed by nucleoside triphosphate diphosphatase: mazG; nucleoside triphosphate pyrophosphatase: yhdE; (d)CTP diphosphatase: nudG.
  CTP => dCTP. CTP + Formate <=> dCTP + CO2 + H2O (R11636, EC 1.1.98.6). Catalysed by ribonucleoside-triphosphate reductase (formate): nrdD.
  Guanosine <=> GMP. ATP + Guanosine <=> ADP + GMP (R01228, EC 2.7.1.73). Catalysed by inosine kinase: gsk.
  XTP => Xanthosine 5'-phosphate. XTP + H2O <=> Xanthosine 5'-phosphate + Diphosphate (R02720, EC 3.6.1.66). Catalysed by XTP/dITP diphosphohydrolase: rdgB (SAMEA4384070_4151).
  dIDP <=> dITP. ATP + dIDP <=> ADP + dITP (R03530, EC 2.7.4.6). Catalysed by nucleoside-diphosphate kinase: ndk.
  dITP => 2'-Deoxyinosine 5'-phosphate. dITP + H2O <=> 2'-Deoxyinosine 5'-phosphate + Diphosphate (R03531, EC 3.6.1.66). Catalysed by XTP/dITP diphosphohydrolase: rdgB.
  2'-Deoxyinosine 5'-phosphate => Deoxyinosine. 2'-Deoxyinosine 5'-phosphate + H2O <=> Deoxyinosine + Orthophosphate (R12958, EC 3.1.3.5, 3.1.3.89). Catalysed by 5'-nucleotidase: nagD; 5'/3'-nucleotidase: surE; 5'-deoxynucleotidase: yfbR; 5'-nucleotidase / UDP-sugar diphosphatase: ushA.
  Deoxyinosine <=> Hypoxanthine. Deoxyinosine + Orthophosphate <=> Hypoxanthine + 2-Deoxy-D-ribose 1-phosphate (R02748, EC 2.4.2.1). Catalysed by purine-nucleoside phosphorylase: deoD.
  XTP => XDP. XTP + H2O <=> XDP + Orthophosphate (R12589, EC 3.6.1.73). Catalysed by inosine/xanthosine triphosphatase: yjjX (SAMEA4384070_0705).
  ITP => IDP. ITP + H2O <=> IDP + Orthophosphate (R00719, EC 3.6.1.73). Catalysed by inosine/xanthosine triphosphatase: yjjX.
  IDP <=> ITP. ATP + IDP <=> ADP + ITP (R00722, EC 2.7.4.6). Catalysed by nucleoside-diphosphate kinase: ndk.
  dAMP <=> dADP. ATP + dAMP <=> ADP + dADP (R01547, EC 2.7.4.3). Catalysed by adenylate kinase: adk.
  dAMP => Deoxyadenosine. dAMP + H2O <=> Deoxyadenosine + Orthophosphate (R02088, EC 3.1.3.5, 3.1.3.89). Catalysed by 5'-nucleotidase: nagD; 5'/3'-nucleotidase: surE; 5'-deoxynucleotidase: yfbR; 5'-nucleotidase / UDP-sugar diphosphatase: ushA.
  Deoxyadenosine => Deoxyinosine. Deoxyadenosine + H2O <=> Deoxyinosine + Ammonia (R02556, EC 3.5.4.4). Catalysed by adenosine deaminase: SAMEA4384070_2320.
  Deoxyadenosine <=> Adenine. Deoxyadenosine + Orthophosphate <=> Adenine + 2-Deoxy-D-ribose 1-phosphate (R02557, EC 2.4.2.1). Catalysed by purine-nucleoside phosphorylase: deoD.

[Modules complete in this genome]
  Adenine ribonucleotide biosynthesis, IMP => ADP,ATP (M00049)
  Guanine ribonucleotide biosynthesis, IMP => GDP,GTP (M00050)
  Pyrimidine ribonucleotide biosynthesis, UMP => UDP/UTP,CDP/CTP (M00052)
  Deoxyribonucleotide biosynthesis, ADP/GDP/CDP/UDP => dATP/dGTP/dCTP/dUTP (M00053)
  Pyrimidine deoxyribonucleotide biosynthesis, UDP => dTTP (M00938)
  Guanine ribonucleotide degradation, GMP => Urate (M00959)
  Adenine ribonucleotide degradation, AMP => Urate (M00958)
